AGORA2 Helicobacter pylori Gambia94 24: Tyrosine metabolism
Organism: Helicobacter pylori Gambia94 24
6 reactions and 7 genes.
Reactions are grouped by the subsystem they have in other AGORA2 strains.

- 3,4-Dihydroxymandelaldehyde + H+ + NADH <-> 3,4-Dihydroxyphenylethyleneglycol + NAD+ in the cytoplasm. 3, 4-Dihydroxyphenylethyleneglycol:NAD+ Oxidoreductase (EC 1.1.1.1), encoded by HPGAM_RS07815 or HPGAM_RS05470.
- L-Arogenate + NAD+ <-> CO2 + NADH + L-tyrosine in the cytoplasm. Arogenate dehydrogenase (NAD+) (EC 1.3.1.43), encoded by 907240.3.1428_24.peg.
- 2-Oxoglutarate + L-tyrosine <-> 3-(4-hydroxyphenyl)pyruvate + L-glutamate in the cytoplasm. Tyrosine Transaminase (EC 2.6.1.1, 2.6.1.5, 2.6.1.57, 2.6.1.9), encoded by 907240.3.693_10_21.peg.
- NAD+ + Prephenate -> 3-(4-hydroxyphenyl)pyruvate + CO2 + NADH in the cytoplasm. prephenate dehydrogenase (EC 1.3.1.12), encoded by 907240.3.1428_24.peg.
- NADP+ + Prephenate -> 3-(4-hydroxyphenyl)pyruvate + CO2 + NADPH in the cytoplasm. PrephenateNADP+ oxidoreductase(decarboxylating) (EC 1.3.1.13), encoded by HPGAM_RS06885 or WP_000643485.1.
- ATP + H+ + Protein tyrosine <-> Protein Tyrosine Phosphate + ADP in the cytoplasm. ATP:[protein]-L-tyrosine O-phosphotransferase (receptor-type), encoded by WP_001168603.1.

Genes: HPGAM_RS07815, HPGAM_RS05470, 907240.3.1428_24.peg, HPGAM_RS06885, WP_000643485.1, WP_001168603.1, 907240.3.693_10_21.peg